Sulfur metabolism in Lactobacillus ruminis (strain ATCC 27782 / RF3)
Subsystem of Path2Models BMID000000142000, a genome-scale metabolic model of Lactobacillus ruminis (strain ATCC 27782 / RF3). It holds 3 reactions and 4 genes.
The model assigns no subsystems; reactions are grouped by the KEGG pathway of their KEGG reaction, so a group may be only a fragment of its pathway. Arrows are two-way because the pipeline did not curate directions.

reaction | equation | compartment | EC | gene rule | PMID
MNXR30965_i: O3-acetyl-L-serine:hydrogen-sulfide 2-amino-2-carboxyethyltransferase | acetate + L-cysteine zwitterion ⇌ O-acetyl-L-serine zwitterion + hydrogen sulfide | intracellular | 2.5.1.47, 2.5.1.49, 2.5.1.65, 4.2.99.8 | cysK or MetaCyc_GJVX_28_MONOMER | -
MNXR4808_i: acetyl-CoA:L-serine O-acetyltransferase | CoA + O-acetyl-L-serine zwitterion ⇌ acetyl-CoA(4-) + L-serine | intracellular | 2.3.1.30 | - | -
MNXR3051_i: Succinyl-CoA:L-homoserine O-succinyltransferase | CoA + O-succinyl-L-homoserinate(1-) ⇌ L-homoserine zwitterion + succinyl-CoA(5-) | intracellular | 2.3.1.46 | LRC_RS00135 or metA | -